Aminoacyl-tRNA biosynthesis - Clostridioides difficile CD196
KEGG pathway cdc00970
Organism: Clostridioides difficile CD196 (Prokaryotes > Bacteria > Clostridia > Clostridioides)
Projected from a reference pathway through KEGG orthologs, so not all of it need apply to this organism.
Class: Genetic Information Processing > Translation

## Reactions
- L-Tyrosine => L-Tyrosyl-tRNA(Tyr). ATP + L-Tyrosine + tRNA(Tyr) <=> AMP + Diphosphate + L-Tyrosyl-tRNA(Tyr) (R02918, EC 6.1.1.1). Catalysed by tyrosyl-tRNA synthetase: tyrR (CD196_1393).
- L-Alanine => L-Alanyl-tRNA. ATP + L-Alanine + tRNA(Ala) <=> AMP + Diphosphate + L-Alanyl-tRNA (R03038, EC 6.1.1.7). Catalysed by alanyl-tRNA synthetase: alaS (CD196_1144), CD196_2026.
- L-Arginine => L-Arginyl-tRNA(Arg). ATP + L-Arginine + tRNA(Arg) <=> AMP + Diphosphate + L-Arginyl-tRNA(Arg) (R03646, EC 6.1.1.19). Catalysed by arginyl-tRNA synthetase: argS (CD196_0655).
- L-Asparagine => L-Asparaginyl-tRNA(Asn). ATP + L-Asparagine + tRNA(Asn) <=> AMP + Diphosphate + L-Asparaginyl-tRNA(Asn) (R03648, EC 6.1.1.22). Catalysed by asparaginyl-tRNA synthetase: asnS (CD196_2101).
- L-Cysteine => L-Cysteinyl-tRNA(Cys). ATP + L-Cysteine + tRNA(Cys) <=> AMP + Diphosphate + L-Cysteinyl-tRNA(Cys) (R03650, EC 6.1.1.16). Catalysed by cysteinyl-tRNA synthetase: cysS (CD196_0053).
- L-Glutamate => L-Glutamyl-tRNA(Gln). ATP + L-Glutamate + tRNA(Gln) <=> AMP + Diphosphate + L-Glutamyl-tRNA(Gln) (R03651, EC 6.1.1.24). Catalysed by nondiscriminating glutamyl-tRNA synthetase: gltX (CD196_0052).
- L-Glutamine => Glutaminyl-tRNA. ATP + L-Glutamine + tRNA(Gln) <=> AMP + Diphosphate + Glutaminyl-tRNA (R03652, EC 6.1.1.18). Catalysed by glutaminyl-tRNA synthetase: glnS (CD196_1923).
- Glycine => Glycyl-tRNA(Gly). ATP + Glycine + tRNA(Gly) <=> AMP + Diphosphate + Glycyl-tRNA(Gly) (R03654, EC 6.1.1.14). Catalysed by glycyl-tRNA synthetase alpha chain: glyQ (CD196_2278); glycyl-tRNA synthetase beta chain: glyS (CD196_2277).
- L-Histidine => L-Histidyl-tRNA(His). ATP + L-Histidine + tRNA(His) <=> AMP + Diphosphate + L-Histidyl-tRNA(His) (R03655, EC 6.1.1.21). Catalysed by histidyl-tRNA synthetase: hisS (CD196_2582).
- L-Isoleucine => L-Isoleucyl-tRNA(Ile). ATP + L-Isoleucine + tRNA(Ile) <=> AMP + Diphosphate + L-Isoleucyl-tRNA(Ile) (R03656, EC 6.1.1.5). Catalysed by isoleucyl-tRNA synthetase: CD196_2455.
- L-Leucine => L-Leucyl-tRNA. ATP + L-Leucine + tRNA(Leu) <=> AMP + Diphosphate + L-Leucyl-tRNA (R03657, EC 6.1.1.4). Catalysed by leucyl-tRNA synthetase: leuS (CD196_2363).
- L-Lysine => L-Lysyl-tRNA. ATP + L-Lysine + tRNA(Lys) <=> AMP + Diphosphate + L-Lysyl-tRNA (R03658, EC 6.1.1.6). Catalysed by lysyl-tRNA synthetase, class II: lysS (CD196_3343).
- L-Methionine => L-Methionyl-tRNA. ATP + L-Methionine + tRNA(Met) <=> AMP + Diphosphate + L-Methionyl-tRNA (R03659, EC 6.1.1.10). Catalysed by methionyl-tRNA synthetase: metG (CD196_3329).
- L-Methionyl-tRNA + 10-Formyltetrahydrofolate <=> Tetrahydrofolate + N-Formylmethionyl-tRNA (R03940, EC 2.1.2.9). Catalysed by methionyl-tRNA formyltransferase: fmt (CD196_2423).
- L-Phenylalanine => L-Phenylalanyl-tRNA(Phe). ATP + L-Phenylalanine + tRNA(Phe) <=> AMP + Diphosphate + L-Phenylalanyl-tRNA(Phe) (R03660, EC 6.1.1.20). Catalysed by phenylalanyl-tRNA synthetase alpha chain: pheS (CD196_0643); phenylalanyl-tRNA synthetase beta chain: pheT (CD196_0644).
- L-Proline => L-Prolyl-tRNA(Pro). ATP + L-Proline + tRNA(Pro) <=> AMP + Diphosphate + L-Prolyl-tRNA(Pro) (R03661, EC 6.1.1.15). Catalysed by prolyl-tRNA synthetase: proS (CD196_0050), CD196_0051.
- L-Serine => L-Seryl-tRNA(Ser). ATP + L-Serine + tRNA(Ser) <=> AMP + Diphosphate + L-Seryl-tRNA(Ser) (R03662, EC 6.1.1.11). Catalysed by seryl-tRNA synthetase: serS2 (CD196_2684), serS1 (CD196_0014).
- L-Threonine => L-Threonyl-tRNA(Thr). ATP + L-Threonine + tRNA(Thr) <=> AMP + Diphosphate + L-Threonyl-tRNA(Thr) (R03663, EC 6.1.1.3). Catalysed by threonyl-tRNA synthetase: thrS (CD196_0514).
- L-Tryptophan => L-Tryptophanyl-tRNA(Trp). ATP + L-Tryptophan + tRNA(Trp) <=> AMP + Diphosphate + L-Tryptophanyl-tRNA(Trp) (R03664, EC 6.1.1.2). Catalysed by tryptophanyl-tRNA synthetase: trpS (CD196_2446).
- L-Valine => L-Valyl-tRNA(Val). ATP + L-Valine + tRNA(Val) <=> AMP + Diphosphate + L-Valyl-tRNA(Val) (R03665, EC 6.1.1.9). Catalysed by valyl-tRNA synthetase: valS (CD196_3068).
- L-Aspartate => L-Aspartyl-tRNA(Asp). tRNA(Asp) + L-Aspartate + ATP <=> L-Aspartyl-tRNA(Asp) + Diphosphate + AMP (R05577, EC 6.1.1.12). Catalysed by aspartyl-tRNA synthetase: aspS (CD196_2581).
- L-Glutamate => L-Glutamyl-tRNA(Glu). tRNA(Glu) + L-Glutamate + ATP <=> L-Glutamyl-tRNA(Glu) + Diphosphate + AMP (R05578, EC 6.1.1.24). Catalysed by nondiscriminating glutamyl-tRNA synthetase: gltX.
- L-Serine => L-Seryl-tRNA(Sec). ATP + L-Serine + tRNA(Sec) <=> AMP + Diphosphate + L-Seryl-tRNA(Sec) (R08218, EC 6.1.1.11). Catalysed by seryl-tRNA synthetase: serS2, serS1.
- L-Seryl-tRNA(Sec) => L-Selenocysteinyl-tRNA(Sec). L-Seryl-tRNA(Sec) + Selenophosphoric acid <=> L-Selenocysteinyl-tRNA(Sec) + Orthophosphate (R08219, EC 2.9.1.1). Catalysed by L-seryl-tRNA(Ser) seleniumtransferase: fdhA (CD196_2340), CD196_3455.

## Other genes on the map
- tRNA-Ala-1: tRNA-Ala [K14218]
- tRNA-Ala-2: tRNA-Ala [K14218]
- tRNA-Arg-3: tRNA-Arg [K14219]
- tRNA-Arg-1: tRNA-Arg [K14219]
- tRNA-Arg-2: tRNA-Arg [K14219]
- tRNA-Arg-4: tRNA-Arg [K14219]
- tRNA-Arg-5: tRNA-Arg [K14219]
- tRNA-Asn-1: tRNA-Asn [K14220]
- tRNA-Asn-2: tRNA-Asn [K14220]
- tRNA-Asn-3: tRNA-Asn [K14220]
- tRNA-Asn-4: tRNA-Asn [K14220]
- tRNA-Asp-1: tRNA-Asp [K14221]
- tRNA-Asp-2: tRNA-Asp [K14221]
- tRNA-Asp-3: tRNA-Asp [K14221]
- tRNA-Asp-4: tRNA-Asp [K14221]
- tRNA-Cys-1: tRNA-Cys [K14222]
- tRNA-Cys-2: tRNA-Cys [K14222]
- tRNA-Gln-1: tRNA-Gln [K14223]
- tRNA-Gln-3: tRNA-Gln [K14223]
- tRNA-Gln-2: tRNA-Gln [K14223]
- tRNA-Glu-1: tRNA-Glu [K14224]
- tRNA-Glu-2: tRNA-Glu [K14224]
- tRNA-Glu-3: tRNA-Glu [K14224]
- tRNA-Glu-4: tRNA-Glu [K14224]
- tRNA-Glu-5: tRNA-Glu [K14224]
- tRNA-Gly-3: tRNA-Gly [K14225]
- tRNA-Gly-6: tRNA-Gly [K14225]
- tRNA-Gly-1: tRNA-Gly [K14225]
- tRNA-Gly-2: tRNA-Gly [K14225]
- tRNA-Gly-4: tRNA-Gly [K14225]
- tRNA-Gly-5: tRNA-Gly [K14225]
- tRNA-Gly-7: tRNA-Gly [K14225]
- tRNA-His-1: tRNA-His [K14226]
- tRNA-His-2: tRNA-His [K14226]
- tRNA-Ile: tRNA-Ile [K14227]
- tRNA-Leu-1: tRNA-Leu [K14228]
- tRNA-Leu-3: tRNA-Leu [K14228]
- tRNA-Leu-5: tRNA-Leu [K14228]
- tRNA-Leu-2: tRNA-Leu [K14228]
- tRNA-Leu-4: tRNA-Leu [K14228]
- tRNA-Leu-7: tRNA-Leu [K14228]
- tRNA-Leu-6: tRNA-Leu [K14228]
- tRNA-Lys-1: tRNA-Lys [K14229]
- tRNA-Lys-2: tRNA-Lys [K14229]
- tRNA-Lys-3: tRNA-Lys [K14229]
- tRNA-Lys-4: tRNA-Lys [K14229]
- tRNA-Lys-5: tRNA-Lys [K14229]
- tRNA-Met-1: tRNA-Met [K14230]
- tRNA-Met-2: tRNA-Met [K14230]
- tRNA-Met-3: tRNA-Met [K14230]
- tRNA-Met-4: tRNA-Met [K14230]
- tRNA-Met-5: tRNA-Met [K14230]
- tRNA-Met-6: tRNA-Met [K14230]
- tRNA-Met-7: tRNA-Met [K14230]
- tRNA-Met-8: tRNA-Met [K14230]
- tRNA-Phe-1: tRNA-Phe [K14231]
- tRNA-Phe-2: tRNA-Phe [K14231]
- tRNA-Phe-3: tRNA-Phe [K14231]
- tRNA-Pro-1: tRNA-Pro [K14232]
- tRNA-Pro-2: tRNA-Pro [K14232]
- tRNA-Pro-3: tRNA-Pro [K14232]
- tRNA-Ser-2: tRNA-Ser [K14233]
- tRNA-Ser-4: tRNA-Ser [K14233]
- tRNA-Ser-3: tRNA-Ser [K14233]
- tRNA-Ser-5: tRNA-Ser [K14233]
- tRNA-Ser-6: tRNA-Ser [K14233]
- tRNA-Thr-1: tRNA-Thr [K14234]
- tRNA-Thr-2: tRNA-Thr [K14234]
- tRNA-Thr-3: tRNA-Thr [K14234]
- tRNA-Thr-4: tRNA-Thr [K14234]
- tRNA-Thr-5: tRNA-Thr [K14234]
- tRNA-Trp: tRNA-Trp [K14235]
- tRNA-Tyr-1: tRNA-Tyr [K14236]
- tRNA-Tyr-2: tRNA-Tyr [K14236]
- tRNA-Tyr-3: tRNA-Tyr [K14236]
- tRNA-Val-1: tRNA-Val [K14237]
- tRNA-Val-2: tRNA-Val [K14237]
- tRNA-Val-3: tRNA-Val [K14237]
- tRNA-Val-4: tRNA-Val [K14237]
- tRNA-Val-5: tRNA-Val [K14237]
- tRNA-Val-6: tRNA-Val [K14237]
